Inorganic Ion Transport and Metabolism in an organism or community that the file does not name
Subsystem of JB_bin_11_pep (JianfengLiu1/Biohydrogen_GEMs_iMeta), a genome-scale metabolic model of an organism or community that the file does not name. It holds 17 reactions and 17 genes.
The model file names no subsystems; reactions are grouped by the subsystem or pathway that their identifiers have in BiGG, VMH, KEGG or MetaCyc, so a group may be only a fragment of its pathway.

1. Cadmium (+2) transport in via permease (no H+) (CD2tpp)
   Cadmium [periplasm] -> Cadmium [cytosol]
   Rhea 28707, 28708; MetaNetX MNXR96499

2. Dicitrate Fe(III) binding (spontaneous) (FE3DCITexs)
   2 Citrate + Iron (Fe3+) -> Fe(III)dicitrate  (extracellular space)
   Genes: none (spontaneous)

3. Hydrogen sulfide oxidation (H2SO)
   Hydrogen sulfide + 2 O2 -> 2 H+ + Sulfate  (cytosol)
   Genes: none (spontaneous)
   MetaNetX MNXR100493

4. Sodium proton antiporter (H:NA is 2) (periplasm) (NAt3_2pp)
   2 H+ [periplasm] + Sodium [cytosol] -> 2 H+ [cytosol] + Sodium [periplasm]
   Genes: JB_bin_11_GM001957
   Rhea 29251, 29252; MetaNetX MNXR101915

5. Sodium transport out via proton antiport (cytoplasm to periplasm) (NAt3pp)
   H+ [periplasm] + Sodium [cytosol] -> H+ [cytosol] + Sodium [periplasm]
   Genes: JB_bin_11_GM002436
   Rhea 29419, 29420; MetaNetX MNXR101803

6. Ammonia reversible transport (periplasm) (NH4tpp)
   Ammonium [periplasm] <-> Ammonium [cytosol]
   Genes: JB_bin_11_GM002478 (can also be spontaneous)
   Rhea 28747, 28748; MetaNetX MNXR101950

7. Nickel transport via ABC system (uptake, periplasm) (NI2uabcpp), EC 3.6.3.24
   ATP [cytosol] + H2O [cytosol] + Nickel [periplasm] -> ADP [cytosol] + H+ [cytosol] + Nickel [cytosol] + Phosphate [cytosol]
   Rhea 15557, 15558; MetaNetX MNXR101959

8. NO transport (diffusion) (NOtpp)
   Nitric oxide [periplasm] <-> Nitric oxide [cytosol]
   Genes: none (spontaneous)
   MetaNetX MNXR101998

9. O2 transport via diffusion (periplasm) (O2tpp)
   O2 [periplasm] <-> O2 [cytosol]
   Genes: none (spontaneous)
   MetaNetX MNXR102090

10. Phosphate reversible transport via symport (periplasm) (PIt2rpp)
   H+ [periplasm] + Phosphate [periplasm] -> H+ [cytosol] + Phosphate [cytosol]
   Genes: JB_bin_11_GM001661
   Rhea 29939, 29940; MetaNetX MNXR102872

11. Phosphate transport via ABC system (uptake, periplasm) (PIuabcpp), EC 3.6.3.27
   ATP [cytosol] + H2O [cytosol] + Phosphate [periplasm] -> ADP [cytosol] + H+ [cytosol] + 2 Phosphate [cytosol]
   Genes: JB_bin_11_GM001762 or (JB_bin_11_GM001761 and JB_bin_11_GM001762) or (JB_bin_11_GM001760 and JB_bin_11_GM001762 and JB_bin_11_GM001763)
   Rhea 24440, 24441; MetaNetX MNXR102870

12. Sulfate transport via ABC system (periplasm) (SULabcpp), EC 3.6.3.25
   ATP [cytosol] + H2O [cytosol] + Sulfate [periplasm] -> ADP [cytosol] + H+ [cytosol] + Phosphate [cytosol] + Sulfate [cytosol]
   Genes: JB_bin_11_GM000182
   Rhea 10192, 10193; MetaNetX MNXR104655

13. Zinc (Zn+2) transport via ABC system (periplasm) (ZNabcpp), EC 3.6.3.5
   ATP [cytosol] + H2O [cytosol] + Zinc [periplasm] -> ADP [cytosol] + H+ [cytosol] + Phosphate [cytosol] + Zinc [cytosol]
   Genes: JB_bin_11_GM001515 and JB_bin_11_GM001831 and JB_bin_11_GM001832
   Rhea 29795, 29796; MetaNetX MNXR105281

14. Ferroxidase (FEROc), EC 1.16.3.1
   4 Fe2+ + 4 H+ + O2 -> 4 Iron (Fe3+) + 2 H2O  (cytosol)
   Rhea http://identifiers.org/rhea/11148,http://identifiers.org/rhea/11149,http://identifiers.org/rhea/11150,http://identifiers.org/rhea/11151,http://identifiers.org/rhea/11436,http://identifiers.org/rhea/11437,http://identifiers.org/rhea/11438,http://identifiers.org/rhea/11439

15. Potassium ABC transporter (periplasm) (Kabcpp), EC 3.6.3.10, 3.6.3.12
   ATP [cytosol] + H2O [cytosol] + Potassium [periplasm] -> ADP [cytosol] + H+ [cytosol] + Potassium [cytosol] + Phosphate [cytosol]
   Genes: JB_bin_11_GM001058 or JB_bin_11_GM001060 or JB_bin_11_GM001061 or (JB_bin_11_GM001060 and JB_bin_11_GM001061)
   Rhea 16777, 16778; MetaNetX MNXR100657

16. Potassium transport out via proton antiport (periplasm) (Kt3pp)
   H+ [periplasm] + Potassium [cytosol] -> H+ [cytosol] + Potassium [periplasm]
   Genes: JB_bin_11_GM000841
   Rhea 29467, 29468; MetaNetX MNXR100939

17. Potassium transport in via proton symport (periplasm) (Kt2pp)
   H+ [periplasm] + Potassium [periplasm] -> H+ [cytosol] + Potassium [cytosol]
   Genes: JB_bin_11_GM000007
   Rhea 28490, 28491; MetaNetX MNXR100951